mbry_drift_model_from_modelseed (xinlia/BuildGEM): Reactions with no subsystem (part 2 of 2)
Organism: Methylocystis bryophila
295 reactions and 244 genes.

147. anhydrous-N-Acetylmuramyl-tetrapeptide amidase (rxn08124_c0)
   H2O + 1,6-anhydrous-N-Acetylmuramyl-tetrapeptide ⇌ L-alanine-D-glutamate-meso-2,6-diaminoheptanedioate-D-alanine + 1,6-anhydrous-N-Acetylmuramate  (cytosol)
   Genes: BDV39188.1 or BDV40722.1

148. UDP-N-acetylmuramate:L-alanyl-gamma-D-glutamyl-meso-diaminopimelate-D-alanine ligase (rxn09360_c0)
   ATP + UDP-MurNAc + L-alanine-D-glutamate-meso-2,6-diaminoheptanedioate-D-alanine → ADP + Phosphate + H+ + UDP-N-acetylmuramoyl-L-alanyl-D-gamma-glutamyl-meso-2,6-diaminopimelate-D-alanine  (cytosol)
   Genes: BDV40025.1

149. N-Acetyl-D-glucosamine(anhydrous)N-Acetylmuramyl-tetrapeptide amidase (rxn08076_c0)
   H2O + N-Acetyl-D-glucosamine(anhydrous)N-Acetylmuramyl-tetrapeptide ⇌ L-alanine-D-glutamate-meso-2,6-diaminoheptanedioate-D-alanine + N-Acetyl-D-glucosamine(anhydrous)N-Acetylmuramic acid  (cytosol)
   Genes: BDV39188.1 or BDV40722.1

150. N-Acetyl-D-glucosamine(anhydrous)N-Acetylmuramyl-tripeptide amidase (rxn08073_c0)
   H2O + N-Acetyl-D-glucosamine(anhydrous)N-Acetylmuramyl-tripeptide ⇌ L-alanine-D-glutamate-meso-2,6-diaminoheptanedioate + N-Acetyl-D-glucosamine(anhydrous)N-Acetylmuramic acid  (cytosol)
   Genes: BDV39188.1 or BDV40722.1

151. anhydrous-N-Acetylmuramyl-tripeptide amidase (rxn08123_c0)
   H2O + 1,6-anhydrous-N-Acetylmuramyl-tripeptide ⇌ L-alanine-D-glutamate-meso-2,6-diaminoheptanedioate + 1,6-anhydrous-N-Acetylmuramate  (cytosol)
   Genes: BDV39188.1 or BDV40722.1

152. 1,6-anhydrous-N-Acetylmuramate kinase (rxn08136_c0)
   H2O + ATP + 1,6-anhydrous-N-Acetylmuramate → ADP + MurNAc 6-phosphate  (cytosol)
   Genes: BDV39596.1

153. 3-hydroxyacyl-[acyl-carrier-protein] dehydratase (n-C4:0) (rxn07981_c0), EC 4.2.1.58
   (R)-3-Hydroxyacyl-[acyl-carrier protein] ⇌ H2O + But-2-enoyl-[acyl-carrier protein]  (cytosol)
   Genes: BDV37771.1

154. lactate oxidation (rxn08792_c0), EC 1.1.2.3
   L-Lactate + Ubiquinone-8 → Pyruvate + Ubiquinol-8  (cytosol)
   Genes: BDV36795.1

155. 14-methyl-trans-pentadec-2-enoyl-ACP:NAD+ oxidoreductase (A-specific) (rxn05450_c0), EC 1.3.1.0
   NADH + H+ + 14-methyl-trans-pentadec-2-enoyl-ACP → NAD + 14-methyl-pentadecanoyl-ACP  (cytosol)
   Genes: BDV37773.1 or BDV40812.1

156. 4-methyl-3-oxo-pentanoyl-ACP:NADP+ oxidoreductase (rxn05410_c0), EC 1.1.1.0
   NADPH + H+ + 4-methyl-3-oxo-pentanoyl-ACP ⇌ NADP + 4-methyl-3-hydroxy-pentanoyl-ACP  (cytosol)
   Genes: BDV38830.1

157. 10-methyl-3-oxo-undecanoyl-ACP:NADP+ oxidoreductase (rxn05422_c0), EC 1.1.1.0
   NADPH + H+ + 10-methyl-3-oxo-undecanoyl-ACP ⇌ NADP + 10-methyl-3-hydroxy-undecanoyl-ACP  (cytosol)
   Genes: BDV38830.1

158. 5-methyl-3-oxo-hexanoyl-ACP:NADP+ oxidoreductase (rxn05385_c0), EC 1.1.1.0
   NADPH + H+ + 5-methyl-3-oxo-hexanoyl-ACP ⇌ NADP + 5-methyl-3-hydroxy-hexanoyl-ACP  (cytosol)
   Genes: BDV38830.1

159. 5-methyl-3-hydroxy-hexanoyl-ACP hydro-lyase (rxn05386_c0), EC 4.2.1.0
   5-methyl-3-hydroxy-hexanoyl-ACP ⇌ H2O + 5-methyl-trans-hex-2-enoyl-ACP  (cytosol)
   Genes: BDV37771.1 or BDV39371.1

160. 5-methyl-trans-hex-2-enoyl-ACP:NAD+ oxidoreductase (A-specific) (rxn05439_c0), EC 1.3.1.0
   NADH + H+ + 5-methyl-trans-hex-2-enoyl-ACP → NAD + 5-methyl-hexanoyl-ACP  (cytosol)
   Genes: BDV37773.1 or BDV40812.1

161. Undecaprenyl-diphospho-N-acetylmuramoyl-(N-acetylglucosamine)- (rxn03406_c0), EC 6.3.1.2
   ATP + NH3 + Undecaprenyl-diphospho-N-acetylmuramoyl-(N-acetylglucosamine)-L-alanyl-D-glutamyl-L-lysyl-D-alanyl-D-alanine → ADP + Phosphate + H+ + Undecaprenyl-diphospho-N-acetylmuramoyl-(N-acetylglucosamine)-L-alanyl-D-glutaminyl-L-lysyl-D-alanyl-D-alanine  (cytosol)
   Genes: BDV40348.1

162. 10-methyl-trans-undec-2-enoyl-ACP:NAD+ oxidoreductase (A-specific) (rxn05448_c0), EC 1.3.1.0
   NADH + H+ + 10-methyl-trans-undec-2-enoyl-ACP → NAD + 10-methyl-undecanoyl-ACP  (cytosol)
   Genes: BDV37773.1 or BDV40812.1

163. 6-methyl-trans-hept-2-enoyl-ACP:NAD+ oxidoreductase (A-specific) (rxn05446_c0), EC 1.3.1.0
   NADH + H+ + 6-methyl-trans-hept-2-enoyl-ACP → NAD + 6-methyl-heptanoyl-ACP  (cytosol)
   Genes: BDV37773.1 or BDV40812.1

164. guanylate kinase (GMP:dATP) (rxn09562_c0)
   H+ + dATP + GMP ⇌ GDP + dADP  (cytosol)
   Genes: BDV38267.1

165. RNA transcription (rxn13784_c0)
   → RNA transcription  (cytosol)
   Genes: (BDV40764.1 or BDV40763.1) and BDV40149.1 and BDV39657.1 and BDV40937.1 and BDV38431.1 and (BDV40764.1 or BDV40763.1) and BDV40275.1

166. 3-hydroxyacyl-[acyl-carrier-protein] dehydratase (n-C12:1) (rxn07976_c0), EC 4.2.1.61
   (R)-3-hydroxy-cis-dodec-5-enoyl-[acyl-carrier protein] ⇌ H2O + trans-3-cis-5-dodecenoyl-[acyl-carrier protein]  (cytosol)
   Genes: BDV37771.1 or BDV39371.1

167. CDP-diacylglycerol synthetase (n-C18:0) (rxn08311_c0), EC 2.7.7.41
   CTP + 1,2-dioctadecanoyl-sn-glycerol 3-phosphate → PPi + H+ + CDP-1,2-dioctadecanoylglycerol  (cytosol)
   Genes: BDV39366.1

168. Phosphatidylserine syntase (n-C18:0) (rxn09210_c0), EC 2.7.8.8
   L-Serine + CDP-1,2-dioctadecanoylglycerol → CMP + 2 H+ + phosphatidylserine dioctadecanoyl  (cytosol)
   Genes: BDV40792.1

169. Phosphatidylserine decarboxylase (n-C18:0) (rxn09202_c0), EC 4.1.1.65
   2 H+ + phosphatidylserine dioctadecanoyl → CO2 + phosphatidylethanolamine dioctadecanoyl  (cytosol)
   Genes: BDV40793.1 or BDV38536.1

170. murein D,D-carboxypeptidase (murein5p4p) (periplasm) (rxn08893_c0), EC 3.4.16.4
   H2O + two linked disacharide pentapeptide and tetrapeptide murein units (uncrosslinked, middle of chain) ⇌ D-Alanine + two linked disacharide tetrapeptide murein units (uncrosslinked, middle of chain)  (cytosol)
   Genes: BDV39520.1 or BDV39243.1 or BDV39320.1

171. murein D,D-carboxypeptidase (murein5px4p) (periplasm) (rxn08890_c0), EC 3.4.16.4
   H2O + two disacharide linked murein units, pentapeptide crosslinked tetrapeptide (A2pm->D-ala) (middle of chain) ⇌ D-Alanine + two disacharide linked murein units, tetrapeptide corsslinked tetrapeptide (A2pm->D-ala) (middle of chain)  (cytosol)
   Genes: BDV39520.1 or BDV39243.1 or BDV39320.1

172. murein D,D-endopeptidase (murein4px4p) (periplasm) (rxn08895_c0)
   H2O + two disacharide linked murein units, tetrapeptide corsslinked tetrapeptide (A2pm->D-ala) (middle of chain) ⇌ two linked disacharide tetrapeptide murein units (uncrosslinked, middle of chain)  (cytosol)
   Genes: BDV39520.1 or BDV39243.1 or BDV39320.1

173. 3-hydroxyacyl-[acyl-carrier-protein] dehydratase (n-C18:1) (rxn07980_c0), EC 4.2.1.61
   (R)-3-hydroxy-cis-vacc-11-enoyl-[acyl-carrier protein] ⇌ H2O + trans-3-cis-11-vacceoyl-[acyl-carrier protein]  (cytosol)
   Genes: BDV37771.1

174. Ferrocytochrome-c:oxygen oxidoreductase (rxn00058_c0), EC 1.7.2.1, 1.9.3.1
   O2 + 4 H+ + 4 Cytochrome c2+ → 2 H2O + 4 Cytochrome c3+  (cytosol)
   Genes: BDV39578.1 or BDV39042.1 or BDV40574.1 or BDV40577.1 or BDV39579.1 or BDV39040.1 or BDV39580.1 or BDV39039.1 or BDV40576.1 or BDV40575.1

175. Ferrocytochrome-c:hydrogen-peroxide oxidoreductase (rxn00014_c0), EC 1.11.1.5
   H2O2 + 2 H+ + 2 Cytochrome c2+ ⇌ 2 H2O + 2 Cytochrome c3+  (cytosol)
   Genes: BDV38105.1 or BDV41020.1 or BDV39020.1 or BDV39021.1 or BDV38192.1 or BDV40011.1

176. CDP-diacylglycerol synthetase (n-C12:0) (rxn08306_c0), EC 2.7.7.41
   CTP + 1,2-didodecanoyl-sn-glycerol 3-phosphate → PPi + H+ + CDP-1,2-didodecanoylglycerol  (cytosol)
   Genes: BDV39366.1

177. Phosphatidylserine syntase (n-C12:0) (rxn09205_c0), EC 2.7.8.8
   L-Serine + CDP-1,2-didodecanoylglycerol → CMP + 2 H+ + phosphatidylserine didodecanoyl  (cytosol)
   Genes: BDV40792.1

178. Phosphatidylserine decarboxylase (n-C12:0) (rxn09197_c0), EC 4.1.1.65
   2 H+ + phosphatidylserine didodecanoyl → CO2 + phosphatidylethanolamine didodecanoyl  (cytosol)
   Genes: BDV40793.1 or BDV38536.1

179. 7-methyl-3-oxo-octanoyl-ACP:NADP+ oxidoreductase (rxn05389_c0), EC 1.1.1.0
   NADPH + H+ + 7-methyl-3-oxo-octanoyl-ACP ⇌ NADP + 7-methyl-3-hydroxy-octanoyl-ACP  (cytosol)
   Genes: BDV38830.1

180. 7-methyl-3-hydroxy-octanoyl-ACP hydro-lyase (rxn05390_c0), EC 4.2.1.0
   7-methyl-3-hydroxy-octanoyl-ACP ⇌ H2O + 7-methyl-trans-oct-2-enoyl-ACP  (cytosol)
   Genes: BDV39371.1 or BDV37771.1

181. 7-methyl-trans-oct-2-enoyl-ACP:NAD+ oxidoreductase (A-specific) (rxn05440_c0), EC 1.3.1.0
   NADH + H+ + 7-methyl-trans-oct-2-enoyl-ACP → NAD + 7-methyl-octanoyl-ACP  (cytosol)
   Genes: BDV37773.1 or BDV40812.1

182. Acetyl-CoA:maltose O-acetyltransferase (rxn01133_c0), EC 2.3.1.79
   Acetyl-CoA + Maltose → CoA + Acetyl-maltose  (cytosol)
   Genes: BDV39855.1

183. aminopeptidase (rxn12643_c0), EC 3.4.13.18
   H2O + Ala-Leu → L-Alanine + L-Leucine  (cytosol)
   Genes: BDV39886.1 or BDV38450.1 or BDV38488.1 or BDV40392.1

184. FACOAL170(anteiso) (rxn05251_c0), EC 6.2.1.3
   ATP + CoA + fa12 → PPi + AMP + fa12coa  (cytosol)
   Genes: BDV40336.1 or BDV37042.1 or BDV37196.1 or BDV37511.1 or BDV38252.1 or BDV39493.1

185. Protein biosynthesis (rxn13782_c0)
   → Protein biosynthesis  (cytosol)
   Genes: (BDV40224.1 and BDV39473.1 and BDV37348.1 and BDV38055.1 and BDV38957.1 and BDV40761.1 and BDV38410.1 and BDV38447.1 and BDV38425.1 and BDV38423.1 and BDV39340.1 and (BDV39784.1 or BDV38215.1) and BDV38420.1 and BDV36999.1 and BDV38960.1 and BDV38429.1 and BDV40165.1 and BDV40190.1 and BDV38414.1 and BDV36783.1 and BDV37000.1 and BDV38411.1 and BDV38406.1 and (BDV38818.1 or BDV37720.1) and BDV40164.1 and BDV38407.1 and BDV40363.1 and BDV39079.1 and BDV40933.1 and BDV38417.1 and BDV38854.1 and BDV40150.1 and BDV38019.1 and BDV40214.1 and BDV38409.1 and BDV37721.1 and BDV38419.1 and BDV38782.1 and BDV38426.1 and BDV36779.1 and BDV38408.1 and BDV37223.1 and BDV40226.1 and BDV39745.1 and BDV38413.1 and BDV37363.1 and BDV38730.1 and BDV38416.1 and BDV40360.1 and BDV39908.1 and BDV38422.1 and BDV40685.1 and BDV38421.1 and BDV38054.1 and BDV37236.1 and BDV38403.1 and BDV37335.1 and BDV40817.1 and BDV38424.1 and BDV38432.1 and BDV37358.1 and BDV37853.1 and BDV37434.1 and BDV37253.1 and BDV38402.1 and BDV36862.1 and BDV38430.1 and BDV38412.1 and BDV39600.1 and BDV38415.1 and BDV38448.1 and BDV38418.1) or BDV37831.1 or BDV38938.1 or BDV39907.1 or BDV40762.1

186. fatty-acid-CoA thioesterase (tetradecenoate) (rxn08442_c0)
   H2O + Tetradecenoyl-CoA → CoA + 2 H+ + tetradecenoate  (cytosol)
   Genes: BDV38559.1

187. 14-methyl-3-oxo-pentadecanoyl-ACP:NADP+ oxidoreductase (rxn05430_c0), EC 1.1.1.0
   NADPH + H+ + 14-methyl-3-oxo-pentadecanoyl-ACP ⇌ NADP + 14-methyl-3-hydroxy-pentadecanoyl-ACP  (cytosol)
   Genes: BDV38830.1

188. 3-hydroxyacyl-[acyl-carrier-protein] dehydratase (n-C16:1) (rxn07978_c0), EC 4.2.1.61
   (R)-3-hydroxy-cis-palm-9-eoyl-[acyl-carrier protein] ⇌ H2O + trans-3-cis-9-palmitoleoyl-[acyl-carrier protein]  (cytosol)
   Genes: BDV37771.1

189. polyphosphate kinase (rxn09176_c0), EC 2.7.4.1
   ATP + Phosphate ⇌ ADP + PPi  (cytosol)
   Genes: BDV38050.1 or BDV39713.1

190. dTDP-6-deoxy-L-mannose:NADP+ 4-oxidoreductase (rxn03269_c0), EC 1.1.1.133
   NADP + GDP-L-rhamnose ⇌ NADPH + H+ + GDP-4-oxo-L-rhamnose  (cytosol)
   Genes: BDV37707.1

191. 6-methyl-3-oxo-octanoyl-ACP:NADP+ oxidoreductase (rxn05364_c0), EC 1.1.1.0
   NADPH + H+ + 6-methyl-3-oxo-octanoyl-ACP ⇌ NADP + 6-methyl-3-hydroxy-octanoyl-ACP  (cytosol)
   Genes: BDV38830.1

192. 6-methyl-3-hydroxy-octanoyl-ACP hydro-lyase (rxn05365_c0), EC 4.2.1.0
   6-methyl-3-hydroxy-octanoyl-ACP ⇌ H2O + 6-methyl-trans-oct-2-enoyl-ACP  (cytosol)
   Genes: BDV37771.1

193. 6-methyl-trans-oct-2-enoyl-ACP:NAD+ oxidoreductase (A-specific) (rxn05434_c0), EC 1.3.1.0
   NADH + H+ + 6-methyl-trans-oct-2-enoyl-ACP → NAD + 6-methyl-octanoyl-ACP  (cytosol)
   Genes: BDV37773.1 or BDV40812.1

194. CDP-diacylglycerol synthetase (n-C16:1) (rxn08310_c0), EC 2.7.7.41
   CTP + 1,2-dihexadec-9-enoyl-sn-glycerol 3-phosphate → PPi + H+ + CDP-1,2-dihexadec-9-enoylglycerol  (cytosol)
   Genes: BDV39366.1

195. Phosphatidylserine syntase (n-C16:1) (rxn09209_c0), EC 2.7.8.8
   L-Serine + CDP-1,2-dihexadec-9-enoylglycerol → CMP + 2 H+ + phosphatidylserine dihexadec-9-enoyl  (cytosol)
   Genes: BDV40792.1

196. Phosphatidylserine decarboxylase (n-C16:1) (rxn09201_c0), EC 4.1.1.65
   2 H+ + phosphatidylserine dihexadec-9-enoyl → CO2 + phosphatidylethanolamine dihexadec-9enoyl  (cytosol)
   Genes: BDV40793.1 or BDV38536.1

197. anteisopentadecanoyl-phosphatidate cytidylyltransferase (rxn10224_c0), EC 2.7.7.41
   CTP + 1,2-dianteisopentadecanoyl-sn-glycerol 3-phosphate → PPi + H+ + CDP-1,2-dianteisopentadecanoylglycerol  (cytosol)
   Genes: BDV39366.1

198. anteisopentadecanoyl-CDPdiacylglycerol-serine O-phosphatidyltransferase (rxn10230_c0), EC 2.7.8.8
   L-Serine + CDP-1,2-dianteisopentadecanoylglycerol → CMP + 2 H+ + Dianteisopentadecanoylphosphatidylserine  (cytosol)
   Genes: BDV40792.1

199. anteisopentadecanoyl-phosphatidylserine decarboxylase (rxn10236_c0), EC 4.1.1.65
   2 H+ + Dianteisopentadecanoylphosphatidylserine → CO2 + Dianteisopentadecanoylphosphatidylethanolamine  (cytosol)
   Genes: BDV40793.1 or BDV38536.1

200. 12-methyl-3-oxo-tetra-decanoyl-ACP:NADP+ oxidoreductase (rxn05376_c0), EC 1.1.1.0
   NADPH + H+ + 12-methyl-3-oxo-tetra-decanoyl-ACP ⇌ NADP + 12-methyl-3-hydroxy-tetra-decanoyl-ACP  (cytosol)
   Genes: BDV38830.1

201. 12-methyl-3-hydroxy-tetra-decanoyl-ACP hydro-lyase (rxn05377_c0), EC 4.2.1.0
   12-methyl-3-hydroxy-tetra-decanoyl-ACP ⇌ H2O + 12-methyl-trans-tetra-dec-2-enoyl-ACP  (cytosol)
   Genes: BDV37771.1

202. 12-methyl-trans-tetra-dec-2-enoyl-ACP:NAD+ oxidoreductase (A-specific) (rxn05437_c0), EC 1.3.1.0
   NADH + H+ + 12-methyl-trans-tetra-dec-2-enoyl-ACP → NAD + 12-methyl-tetra-decanoyl-ACP  (cytosol)
   Genes: BDV37773.1 or BDV40812.1

203. Lysophospholipase L2 (2-acylglycerophosphoglycerol, n-C14:1) (rxn08847_c0), EC 3.1.1.5
   H2O + 2-Acyl-sn-glycero-3-phosphoglycerol tetradec-7-enoyl → H+ + Glycerophosphoglycerol + tetradecenoate  (cytosol)
   Genes: BDV39127.1

204. 14-methyl-3-oxo-hexa-decanoyl-ACP:NADP+ oxidoreductase (rxn05380_c0), EC 1.1.1.0
   NADPH + H+ + 14-methyl-3-oxo-hexa-decanoyl-ACP ⇌ NADP + 14-methyl-3-hydroxy-hexa-decanoyl-ACP  (cytosol)
   Genes: BDV38830.1

205. 14-methyl-3-hydroxy-hexa-decanoyl-ACP hydro-lyase (rxn05381_c0), EC 4.2.1.0
   14-methyl-3-hydroxy-hexa-decanoyl-ACP ⇌ H2O + 14-methyl-trans-hexa-dec-2-enoyl-ACP  (cytosol)
   Genes: BDV39371.1 or BDV37771.1

206. 14-methyl-trans-hexa-dec-2-enoyl-ACP:NAD+ oxidoreductase (A-specific) (rxn05438_c0), EC 1.3.1.0
   NADH + H+ + 14-methyl-trans-hexa-dec-2-enoyl-ACP → NAD + 14-methyl-hexa-decanoyl-ACP  (cytosol)
   Genes: BDV37773.1 or BDV40812.1

207. Adenosine 3',5'-bisphosphate 3'-phosphohydrolase (rxn00137_c0), EC 3.1.3.7
   H2O + Adenosine 3-5-bisphosphate → Phosphate + AMP  (cytosol)
   Genes: BDV37699.1

208. NADH:hydrogen-peroxide oxidoreductase (rxn00066_c0), EC 1.11.1.1
   NADH + H2O2 + H+ → 2 H2O + NAD  (cytosol)
   Genes: BDV40422.1

209. FMNH2-dependent monooxygenase (butanesulfonate) (rxn08470_c0), EC 1.14.14.5
   O2 + FMNH2 + butanesulfonate → H2O + FMN + H+ + Sulfite + Butanal  (cytosol)
   Genes: BDV40462.1 or BDV40457.1

210. 3-Phospho-D-glyceroyl phosphate phosphohydrolase (rxn01103_c0), EC 3.6.1.7
   H2O + 1,3-Bisphospho-D-glycerate → Phosphate + H+ + 3-Phosphoglycerate  (cytosol)
   Genes: BDV37122.1 or BDV37919.1 or BDV37930.1

211. 11-methyl-3-oxo-dodecanoyl-ACP:NADP+ oxidoreductase (rxn05397_c0), EC 1.1.1.0
   NADPH + H+ + 11-methyl-3-oxo-dodecanoyl-ACP ⇌ NADP + 11-methyl-3-hydroxy-dodecanoyl-ACP  (cytosol)
   Genes: BDV38830.1

212. 11-methyl-3-hydroxy-dodecanoyl-ACP hydro-lyase (rxn05398_c0), EC 4.2.1.0
   11-methyl-3-hydroxy-dodecanoyl-ACP ⇌ H2O + 11-methyl-trans-dodec-2-enoyl-ACP  (cytosol)
   Genes: BDV37771.1 or BDV39371.1

213. 11-methyl-trans-dodec-2-enoyl-ACP:NAD+ oxidoreductase (A-specific) (rxn05442_c0), EC 1.3.1.0
   NADH + H+ + 11-methyl-trans-dodec-2-enoyl-ACP → NAD + 11-methyl-dodecanoyl-ACP  (cytosol)
   Genes: BDV37773.1 or BDV40812.1

214. 15-methyl-3-oxo-hexa-decanoyl-ACP:NADP+ oxidoreductase (rxn05405_c0), EC 1.1.1.0
   NADPH + H+ + 15-methyl-3-oxo-hexa-decanoyl-ACP ⇌ NADP + 15-methyl-3-hydroxy-hexa-decanoyl-ACP  (cytosol)
   Genes: BDV38830.1

215. 15-methyl-3-hydroxy-hexa-decanoyl-ACP hydro-lyase (rxn05406_c0), EC 4.2.1.0
   15-methyl-3-hydroxy-hexa-decanoyl-ACP ⇌ H2O + 15-methyl-trans-hexa-dec-2-enoyl-ACP  (cytosol)
   Genes: BDV39371.1 or BDV37771.1

216. 15-methyl-trans-hexa-dec-2-enoyl-ACP:NAD+ oxidoreductase (A-specific) (rxn05444_c0), EC 1.3.1.0
   NADH + H+ + 15-methyl-trans-hexa-dec-2-enoyl-ACP → NAD + 15-methyl-hexa-decanoyl-ACP  (cytosol)
   Genes: BDV37773.1 or BDV40812.1

217. ATP:D-fructose 6-phosphotransferase (rxn00547_c0), EC 2.7.1.1, 2.7.1.4
   ATP + D-Fructose → ADP + H+ + D-fructose-6-phosphate  (cytosol)
   Genes: BDV37816.1

218. D-mannose-6-phosphate aldose-ketose-isomerase (rxn00559_c0), EC 5.3.1.8
   D-mannose-6-phosphate ⇌ D-fructose-6-phosphate  (cytosol)
   Genes: BDV40055.1 or BDV38755.1 or BDV37710.1

219. D-glucose-6-phosphate aldose-ketose-isomerase (rxn00558_c0), EC 5.3.1.9
   D-glucose-6-phosphate ⇌ D-fructose-6-phosphate  (cytosol)
   Genes: BDV40211.1 or BDV36887.1

220. 1-octadec-7-enoyl-sn-glycerol 3-phosphate O-acyltransferase (n-C18:1) (rxn08089_c0), EC 2.3.1.51
   H+ + Octadecenoyl-ACP + 1-octadec-11-enoyl-sn-glycerol 3-phosphate → ACP + 1,2-dioctadec-11-enoyl-sn-glycerol 3-phosphate  (cytosol)
   Genes: BDV36813.1

221. CDP-diacylglycerol synthetase (n-C18:1) (rxn08312_c0), EC 2.7.7.41
   CTP + 1,2-dioctadec-11-enoyl-sn-glycerol 3-phosphate → PPi + H+ + CDP-1,2-dioctadec-11-enoylglycerol  (cytosol)
   Genes: BDV39366.1

222. Phosphatidylserine syntase (n-C18:1) (rxn09211_c0), EC 2.7.8.8
   L-Serine + CDP-1,2-dioctadec-11-enoylglycerol → CMP + 2 H+ + phosphatidylserine dioctadec-11-enoyl  (cytosol)
   Genes: BDV40792.1

223. Phosphatidylserine decarboxylase (n-C18:1) (rxn09203_c0), EC 4.1.1.65
   2 H+ + phosphatidylserine dioctadec-11-enoyl → CO2 + phosphatidylethanolamine dioctadec-11-enoyl  (cytosol)
   Genes: BDV40793.1 or BDV38536.1

224. anteisoheptadecanoyl-phosphatidate cytidylyltransferase (rxn10221_c0), EC 2.7.7.41
   CTP + 1,2-dianteisoheptadecanoyl-sn-glycerol 3-phosphate → PPi + H+ + CDP-1,2-dianteisoheptadecanoylglycerol  (cytosol)
   Genes: BDV39366.1

225. anteisoheptadecanoyl-CDPdiacylglycerol-serine O-phosphatidyltransferase (rxn10227_c0), EC 2.7.8.8
   L-Serine + CDP-1,2-dianteisoheptadecanoylglycerol → CMP + 2 H+ + Dianteisoheptadecanoylphosphatidylserine  (cytosol)
   Genes: BDV40792.1

226. anteisoheptadecanoyl-phosphatidylserine decarboxylase (rxn10233_c0), EC 4.1.1.65
   2 H+ + Dianteisoheptadecanoylphosphatidylserine → CO2 + Dianteisoheptadecanoylphosphatidylethanolamine  (cytosol)
   Genes: BDV40793.1 or BDV38536.1

227. 3-hydroxyacyl-[acyl-carrier-protein] dehydratase (n-C18:0) (rxn07979_c0), EC 4.2.1.61
   R-3-Hydroxyoctadecanoyl-acyl-carrierprotein- ⇌ H2O + trans-octadec-2-enoyl-[acyl-carrier protein]  (cytosol)
   Genes: BDV39371.1

228. enoyl-[acyl-carrier-protein] reductase (NADH) (n-C18:0) (rxn08396_c0), EC 1.3.1.9
   NADH + H+ + trans-octadec-2-enoyl-[acyl-carrier protein] ⇌ NAD + Octadecanoyl-ACP  (cytosol)
   Genes: BDV37773.1 or BDV40812.1

229. 3-Oxooctodecanoyl-ACP:malonyl-[acyl-carrier-protein] C-acyltransferase (decarboxylating) (rxn05460_c0), EC 2.3.1.0
   hexadecanoyl-acp + Malonyl-acyl-carrierprotein- → CO2 + ACP + 3-Oxooctodecanoyl-ACP  (cytosol)
   Genes: BDV37772.1 or BDV38270.1

230. 3-Hydroxyoctodecanoyl-ACP:NADP+ oxidoreductase (rxn05461_c0), EC 1.1.1.0
   NADPH + H+ + 3-Oxooctodecanoyl-ACP ⇌ NADP + 3-Hydroxyoctodecanoyl-ACP  (cytosol)
   Genes: BDV38830.1 or BDV40176.1

231. trans-Octodec-2-enoyl-ACP hydro-lyase (rxn05462_c0), EC 4.2.1.0
   3-Hydroxyoctodecanoyl-ACP ⇌ H2O + trans-Octodec-2-enoyl-ACP  (cytosol)
   Genes: BDV39371.1

232. FMN-dependent monooxygenase (taurine) (rxn05737_c0), EC 1.14.14.5
   O2 + Taurine + FMNH2 → H2O + FMN + H+ + Sulfite + Aminoacetaldehyde  (cytosol)
   Genes: BDV40462.1 or BDV40457.1

233. aldehyde dehydrogenase (aminoacetaldehyde, NAD) (rxn05735_c0)
   H2O + NAD + Aminoacetaldehyde → NADH + Glycine + 2 H+  (cytosol)
   Genes: BDV38013.1 or BDV39894.1 or BDV36761.1

234. 9-methyl-3-oxo-decanoyl-ACP:NADP+ oxidoreductase (rxn05393_c0), EC 1.1.1.0
   NADPH + H+ + 9-methyl-3-oxo-decanoyl-ACP ⇌ NADP + 9-methyl-3-hydroxy-decanoyl-ACP  (cytosol)
   Genes: BDV38830.1

235. 9-methyl-3-hydroxy-decanoyl-ACP hydro-lyase (rxn05394_c0), EC 4.2.1.0
   9-methyl-3-hydroxy-decanoyl-ACP ⇌ H2O + 9-methyl-trans-dec-2-enoyl-ACP  (cytosol)
   Genes: BDV37771.1

236. 9-methyl-trans-dec-2-enoyl-ACP:NAD+ oxidoreductase (A-specific) (rxn05441_c0), EC 1.3.1.0
   NADH + H+ + 9-methyl-trans-dec-2-enoyl-ACP → NAD + 9-methyl-decanoyl-ACP  (cytosol)
   Genes: BDV37773.1 or BDV40812.1

237. Lysophospholipase L2 (2-acylglycerophosphoethanolamine, n-C14:1) (rxn08840_c0), EC 3.1.1.5
   H2O + 2-Acyl-sn-glycero-3-phosphoethanolamine tetradec-7-enoyl → H+ + Glycerophosphoethanolamine + tetradecenoate  (cytosol)
   Genes: BDV39127.1

238. FACOAL140(ISO) (rxn05247_c0), EC 6.2.1.3
   ATP + CoA + fa1 → PPi + AMP + fa1coa  (cytosol)
   Genes: BDV40336.1 or BDV37042.1 or BDV37196.1 or BDV37511.1 or BDV38252.1 or BDV39493.1

239. CDP-diacylglycerol synthetase (n-C16:0) (rxn08309_c0), EC 2.7.7.41
   CTP + 1,2-dihexadecanoyl-sn-glycerol 3-phosphate → PPi + H+ + CDP-1,2-dihexadecanoylglycerol  (cytosol)
   Genes: BDV39366.1

240. Phosphatidylserine syntase (n-C16:0) (rxn09208_c0), EC 2.7.8.8
   L-Serine + CDP-1,2-dihexadecanoylglycerol → CMP + 2 H+ + phosphatidylserine dihexadecanoyl  (cytosol)
   Genes: BDV40792.1

241. Phosphatidylserine decarboxylase (n-C16:0) (rxn09200_c0), EC 4.1.1.65
   2 H+ + phosphatidylserine dihexadecanoyl → CO2 + phosphatidylethanolamine dihexadecanoyl  (cytosol)
   Genes: BDV40793.1 or BDV38536.1

242. FMNH2-dependent monooxygenase (ethanesulfonate) (rxn08469_c0)
   O2 + FMNH2 + ethanesulfonate → H2O + FMN + H+ + Acetaldehyde + Sulfite  (cytosol)
   Genes: BDV40462.1 or BDV40457.1

243. 4-methyl-trans-pent-2-enoyl-ACP:NAD+ oxidoreductase (A-specific) (rxn05445_c0), EC 1.3.1.0
   NADH + H+ + 4-methyl-trans-pent-2-enoyl-ACP → NAD + 4-methyl-pentanoyl-ACP  (cytosol)
   Genes: BDV37773.1 or BDV40812.1

244. 12-methyl-trans-tridec-2-enoyl-ACP:NAD+ oxidoreductase (A-specific) (rxn05449_c0), EC 1.3.1.0
   NADH + H+ + 12-methyl-trans-tridec-2-enoyl-ACP → NAD + 12-methyl-tridecanoyl-ACP  (cytosol)
   Genes: BDV37773.1 or BDV40812.1

245. FACOAL170(ISO) (rxn05252_c0), EC 6.2.1.3
   ATP + CoA + fa11 → PPi + AMP + fa11coa  (cytosol)
   Genes: BDV40336.1 or BDV37042.1 or BDV37196.1 or BDV37511.1 or BDV38252.1 or BDV39493.1

246. Lysophospholipase L1 (2-acylglycerophosphoethanolamine, n-C18:0) (periplasm) (rxn08808_c0), EC 3.1.1.5
   H2O + H+ + L-2-Lysophosphatidylethanolamine → Glycerophosphoethanolamine + ocdca  (cytosol)
   Genes: BDV39127.1

247. FACOAL150(ISO) (rxn05249_c0), EC 6.2.1.3
   ATP + CoA + fa3 → PPi + AMP + fa3coa  (cytosol)
   Genes: BDV40336.1 or BDV37042.1 or BDV37196.1 or BDV37511.1 or BDV38252.1 or BDV39493.1

248. isopentadecanoyl-phosphatidate cytidylyltransferase (rxn10223_c0), EC 2.7.7.41
   CTP + 1,2-diisopentadecanoyl-sn-glycerol 3-phosphate → PPi + H+ + CDP-1,2-diisopentadecanoylglycerol  (cytosol)
   Genes: BDV39366.1

249. isopentadecanoyl-CDPdiacylglycerol-serine O-phosphatidyltransferase (rxn10229_c0), EC 2.7.8.8
   L-Serine + CDP-1,2-diisopentadecanoylglycerol → CMP + 2 H+ + Diisopentadecanoylphosphatidylserine  (cytosol)
   Genes: BDV40792.1

250. isopentadecanoyl-phosphatidylserine decarboxylase (rxn10235_c0), EC 4.1.1.65
   2 H+ + Diisopentadecanoylphosphatidylserine → CO2 + Diisopentadecanoylphosphatidylethanolamine  (cytosol)
   Genes: BDV40793.1 or BDV38536.1

251. 3-Hydroxy-2-methylpropanoate:NAD+ oxidoreductase (rxn01480_c0), EC 1.1.1.31
   NAD + 3-Hydroxyisobutyrate ⇌ NADH + H+ + 3-Oxo-2-methylpropanoate  (cytosol)
   Genes: BDV37968.1 or BDV40294.1

252. 2-Methyl-3-oxopropanoate:NAD+ oxidoreductase (CoA-propanoylating) (rxn00671_c0), EC 1.2.1.27
   NAD + CoA + 3-Oxo-2-methylpropanoate ⇌ NADH + CO2 + Propionyl-CoA  (cytosol)
   Genes: BDV38565.1

253. Dihydrolipoamide:NAD+ oxidoreductase (rxn01241_c0), EC 1.8.1.4
   NAD + Dihydrolipoamide ⇌ NADH + H+ + Lipoamide  (cytosol)
   Genes: BDV38848.1 or BDV38435.1

254. Lysophospholipase L2 (2-acylglycerophosphotidate, n-C14:1) (rxn08819_c0), EC 3.1.1.5
   H2O + 2-tetradec-7-enoyl-sn-glycerol 3-phosphate → 2 H+ + Glycerol-3-phosphate + tetradecenoate  (cytosol)
   Genes: BDV39127.1

255. murein D,D-endopeptidase (murein4px4px4p) (periplasm) (rxn08898_c0)
   H2O + three disacharide linked murein units (tetrapeptide crosslinked tetrapeptide (A2pm->D-ala) & tetrapeptide corsslinked tetrapeptide (A2pm->D-ala)) (middle of chain) ⇌ three disacharide linked murein units (tetrapeptide crosslinked tetrapeptide (A2pm->D-ala), one uncrosslinked tetrapaptide) (middle of chain)  (cytosol)
   Genes: BDV39520.1 or BDV39243.1 or BDV39320.1

256. 3-(indol-3-yl)pyruvate:ferredoxin oxidoreductase (decarboxylating,CoA-indole-acetylating) (rxn07193_c0), EC 1.2.7.8
   CoA + Indolepyruvate + Oxidizedferredoxin ⇌ CO2 + S-2-(Indol-3-yl)acetyl-CoA + Reducedferredoxin  (cytosol)
   Genes: BDV38249.1

257. Formylmethanofuran:(NAD) oxidoreductase (rxn11938_c0), EC 1.2.99.5
   H2O + NAD + Formylmethanofuran → NADH + CO2 + Methanofuran  (cytosol)
   Genes: BDV38523.1 or (BDV38520.1 and (BDV38521.1 or BDV38098.1))

258. FMNH2-dependent monooxygenase (rxn08467_c0), EC 1.14.14.5
   O2 + FMNH2 + Isethionate → H2O + FMN + H+ + Sulfite + Glycolaldehyde  (cytosol)
   Genes: BDV40462.1 or BDV40457.1

259. 6-methyl-3-oxo-heptanoyl-ACP:NADP+ oxidoreductase (rxn05414_c0), EC 1.1.1.0
   NADPH + H+ + 6-methyl-3-oxo-heptanoyl-ACP ⇌ NADP + 6-methyl-3-hydroxy-heptanoyl-ACP  (cytosol)
   Genes: BDV38830.1

260. 8-methyl-trans-non-2-enoyl-ACP:NAD+ oxidoreductase (A-specific) (rxn05447_c0), EC 1.3.1.0
   NADH + H+ + 8-methyl-trans-non-2-enoyl-ACP → NAD + 8-methyl-nonanoyl-ACP  (cytosol)
   Genes: BDV37773.1 or BDV40812.1

261. Undecaprenyl-diphospho-N-acetylmuramoyl-(N-acetylglucosamine)- (rxn03409_c0), EC 6.3.1.2
   ATP + NH3 + Undecaprenyl-diphospho-N-acetylmuramoyl--N-acetylglucosamine-L-ala-D-glu-meso-2-6-diaminopimeloyl-D-ala-D-ala → ADP + Phosphate + H+ + Undecaprenyl-diphospho-N-acetylmuramoyl-(N-acetylglucosamine)-L-alanyl-D-glutaminyl-meso-2,6-diaminopimeloyl-D-alanyl-D-alanine  (cytosol)
   Genes: BDV40348.1

262. 3-hydroxyacyl-[acyl-carrier-protein] dehydratase (n-C14:1) (rxn07977_c0), EC 4.2.1.61
   (R)-3-hydroxy-cis-myristol-7-eoyl-[acyl-carrier protein] ⇌ H2O + trans-3-cis-7-myristoleoyl-[acyl-carrier protein]  (cytosol)
   Genes: BDV39371.1 or BDV37771.1

263. 8-methyl-3-oxo-decanoyl-ACP:NADP+ oxidoreductase (rxn05368_c0), EC 1.1.1.0
   NADPH + H+ + 8-methyl-3-oxo-decanoyl-ACP ⇌ NADP + 8-methyl-3-hydroxy-decanoyl-ACP  (cytosol)
   Genes: BDV38830.1

264. 8-methyl-3-hydroxy-decanoyl-ACP hydro-lyase (rxn05369_c0), EC 4.2.1.0
   8-methyl-3-hydroxy-decanoyl-ACP ⇌ H2O + 8-methyl-trans-dec-2-enoyl-ACP  (cytosol)
   Genes: BDV37771.1

265. 8-methyl-trans-dec-2-enoyl-ACP:NAD+ oxidoreductase (A-specific) (rxn05435_c0), EC 1.3.1.0
   NADH + H+ + 8-methyl-trans-dec-2-enoyl-ACP → NAD + 8-methyl-decanoyl-ACP  (cytosol)
   Genes: BDV37773.1 or BDV40812.1

266. Nomega,Nomega'-dimethyl-L-arginine dimethylamidohydrolase (rxn01819_c0), EC 3.5.3.18
   H2O + NG,NG-Dimethyl-L-arginine → Citrulline + (CH3)2NH  (cytosol)
   Genes: BDV40155.1

267. 4-methyl-3-oxo-hexanoyl-ACP:NADP+ oxidoreductase (rxn05360_c0), EC 1.1.1.0
   NADPH + H+ + 4-methyl-3-oxo-hexanoyl-ACP ⇌ NADP + 4-methyl-3-hydroxy-hexanoyl-ACP  (cytosol)
   Genes: BDV38830.1

268. 4-methyl-3-hydroxy-hexanoyl-ACP hydro-lyase (rxn05361_c0), EC 4.2.1.0
   4-methyl-3-hydroxy-hexanoyl-ACP ⇌ H2O + 4-methyl-trans-hex-2-enoyl-ACP  (cytosol)
   Genes: BDV37771.1 or BDV39371.1

269. 4-methyl-trans-hex-2-enoyl-ACP:NAD+ oxidoreductase (A-specific) (rxn05433_c0), EC 1.3.1.0
   NADH + H+ + 4-methyl-trans-hex-2-enoyl-ACP → NAD + 4-methyl-hexanoyl-ACP  (cytosol)
   Genes: BDV37773.1 or BDV40812.1

270. 4-amino-2-methyl-5-phosphomethylpyrimidine synthetase (rxn08131_c0)
   H2O + NAD + AIR ⇌ NADH + 2 Formate + 4 H+ + 4-Amino-5-phosphomethyl-2-methylpyrimidine  (cytosol)
   Genes: BDV37319.1

271. isoheptadecanoyl-phosphatidate cytidylyltransferase (rxn10220_c0), EC 2.7.7.41
   CTP + 1,2-diisoheptadecanoyl-sn-glycerol 3-phosphate → PPi + H+ + CDP-1,2-diisoheptadecanoylglycerol  (cytosol)
   Genes: BDV39366.1

272. isoheptadecanoyl-CDPdiacylglycerol-serine O-phosphatidyltransferase (rxn10226_c0), EC 2.7.8.8
   L-Serine + CDP-1,2-diisoheptadecanoylglycerol → CMP + 2 H+ + Diisoheptadecanoylphosphatidylserine  (cytosol)
   Genes: BDV40792.1

273. isoheptadecanoyl-phosphatidylserine decarboxylase (rxn10232_c0), EC 4.1.1.65
   2 H+ + Diisoheptadecanoylphosphatidylserine → CO2 + Diisoheptadecanoylphosphatidylethanolamine  (cytosol)
   Genes: BDV40793.1 or BDV38536.1

274. 10-methyl-3-oxo-dodecanoyl-ACP:NADP+ oxidoreductase (rxn05372_c0), EC 1.1.1.0
   NADPH + H+ + 10-methyl-3-oxo-dodecanoyl-ACP ⇌ NADP + 10-methyl-3-hydroxy-dodecanoyl-ACP  (cytosol)
   Genes: BDV38830.1

275. 10-methyl-3-hydroxy-dodecanoyl-ACP hydro-lyase (rxn05373_c0), EC 4.2.1.0
   10-methyl-3-hydroxy-dodecanoyl-ACP ⇌ H2O + 10-methyl-trans-dodec-2-enoyl-ACP  (cytosol)
   Genes: BDV37771.1 or BDV39371.1

276. 10-methyl-trans-dodec-2-enoyl-ACP:NAD+ oxidoreductase (A-specific) (rxn05436_c0), EC 1.3.1.0
   NADH + H+ + 10-methyl-trans-dodec-2-enoyl-ACP → NAD + 10-methyl-dodecanoyl-ACP  (cytosol)
   Genes: BDV37773.1 or BDV40812.1

277. S-adenosyl-L-methionine:(E)-prop-1-ene-1,2,3-tricarboxylate 2'-O-methyltransferase (rxn04016_c0), EC 2.1.1.144
   S-Adenosyl-L-methionine + trans-Aconitate ⇌ S-Adenosyl-homocysteine + (E)-3-(Methoxycarbonyl)pent-2-enedioate  (cytosol)
   Genes: BDV40617.1

278. 12-methyl-3-oxo-tridecanoyl-ACP:NADP+ oxidoreductase (rxn05426_c0), EC 1.1.1.0
   NADPH + H+ + 12-methyl-3-oxo-tridecanoyl-ACP ⇌ NADP + 12-methyl-3-hydroxy-tridecanoyl-ACP  (cytosol)
   Genes: BDV38830.1

279. polyphosphate kinase (rxn00104_c0), EC 2.7.4.1
   ATP + PPi + H+ ⇌ ADP + Triphosphate  (cytosol)
   Genes: BDV38050.1 or BDV39713.1

280. Triphosphate phosphohydrolase (rxn00106_c0), EC 3.6.1.1, 3.6.1.25
   H2O + Triphosphate → Phosphate + PPi + 2 H+  (cytosol)
   Genes: BDV38379.1

281. adenylate kinase (Inorganic triphosphate) (rxn10052_c0)
   AMP + Triphosphate ⇌ ADP + PPi  (cytosol)
   Genes: BDV38428.1

282. rxn42230_c0, EC 2.5.1.17
   2 ATP + Reduced-Flavoproteins + 2 Cbi(II) ⇌ 3 H+ + 2 Triphosphate + 2 Adenosyl cobinamide + Oxidized-Flavoproteins  (cytosol)
   Genes: BDV40691.1 or BDV40542.1 or BDV40256.1

283. Nucleoside triphosphate pyrophosphorylase (dttp) (rxn09014_c0), EC 3.6.1.-
   H2O + TTP → PPi + 2 H+ + dTMP  (cytosol)
   Genes: BDV39485.1

284. (S)-2-Aceto-2-hydroxybutanoate pyruvate-lyase (carboxylating) (rxn03194_c0), EC 2.2.1.6
   2-Oxobutyrate + 2-Hydroxyethyl-ThPP ⇌ TPP + 2-Aceto-2-hydroxybutanoate  (cytosol)
   Genes: BDV39274.1 and BDV39272.1

285. 4-(phosphonooxy)threonine:NAD oxidoreductase (rxn11663_c0), EC 1.1.1.262
   NAD + 4-(Phosphonooxy)-threonine → NADH + CO2 + 3-Amino-2-oxopropyl phosphate  (cytosol)
   Genes: BDV40141.1

286. rxn04132 (rxn04132_c0)
   H2O + 5-Hydroxyisourate → CO2 + H+ + (R)-Allantoin  (cytosol)

287. rxn04133 (rxn04133_c0)
   H2O + 5-Hydroxyisourate → CO2 + H+ + Allantoin  (cytosol)

288. enterobactin Fe(III) binding (spontaneous) (rxn08502_e0)
   Enterobactin + fe3 → Fe-enterochlin  (extracellular)

289. DNA synthesis (rxn05294_c0)
   →

290. Protein synthesis (B. subtilis) (rxn05296_c0)
   ⇌

291. mRNA synthesis (rxn05295_c0)
   →

292. L-Serine hydro-lyase (adding homocysteine) (rxn00953_c0), EC 4.2.1.22
   L-Serine + Homocysteine ⇌ H2O + Cystathionine  (cytosol)
   Genes: BDV39332.1

293. Cystathionine L-homocysteine-lyase (deaminating) (rxn00950_c0), EC 4.4.1.8
   H2O + Cystathionine → NH3 + Pyruvate + Homocysteine  (cytosol)
   Genes: BDV39237.1

294. biotin-carboxyl-carrier-protein:carbon-dioxide ligase (ADP-forming) (rxn06672_c0), EC 6.3.4.14
   ATP + H2CO3 + Holo-[carboxylase] → ADP + Phosphate + H+ + Carboxybiotin-carboxyl-carrier protein  (cytosol)
   Genes: BDV40387.1 and BDV40386.1

295. Acetyl-CoA:carbon-dioxide ligase (ADP-forming) (rxn06673_c0), EC 6.4.1.2
   Acetyl-CoA + Carboxybiotin-carboxyl-carrier protein → Malonyl-CoA + Holo-[carboxylase]  (cytosol)
   Genes: BDV38525.1 and BDV37559.1